Glyoxylate and dicarboxylate metabolism in Weissella thailandensis
Subsystem of 1631871.0 (lanl/friendlyNets), a genome-scale metabolic model of Weissella thailandensis. It holds 8 reactions and 6 genes.
The model file names no subsystems; reactions are grouped by the subsystem or pathway that their identifiers have in BiGG, VMH, KEGG or MetaCyc, so a group may be only a fragment of its pathway.

1. (R)-Glycerate:NAD+ oxidoreductase, EC 1.1.1.60
   Glycerate + NAD <=> Tartronate semialdehyde + NADH + H+  (cytosol)
   Genes: WP_075268902.1

2. (R)-Glycerate:NADP+ oxidoreductase, EC 1.1.1.60
   NADP + Glycerate <=> NADPH + H+ + Tartronate semialdehyde  (cytosol)
   Genes: WP_075268902.1

3. isocitrate glyoxylate-lyase (succinate-forming), EC 4.1.3.1
   Isocitrate <=> Glyoxalate + Succinate  (cytosol)
   Genes: WP_075268913.1

4. Glycolate:NADP+ oxidoreductase, EC 1.1.1.26, 1.1.1.79
   Glycolate + NADP <=> NADPH + Glyoxalate + H+  (cytosol)
   Genes: WP_075270533.1 or WP_075270533.1

5. Glycolate:NAD+ oxidoreductase, EC 1.1.1.26, 1.1.1.29, 1.1.99.14
   NAD + Glycolate <=> NADH + Glyoxalate + H+  (cytosol)
   Genes: WP_075270533.1

6. 4-hydroxy-2-oxoglutarate glyoxylate-lyase (pyruvate-forming), EC 4.1.3.16, 4.1.3.42
   4-Hydroxy-2-oxoglutarate <=> Pyruvate + Glyoxalate  (cytosol)
   Genes: WP_075269439.1 and WP_075269439.1

7. hydrogen-peroxide:hydrogen-peroxide oxidoreductase, EC 1.11.1.21, 1.11.1.6
   2 H2O + O2 => 2 H2O2  (cytosol)
   Genes: WP_075268820.1

8. Glycolate:oxygen 2-oxidoreductase, EC 1.1.3.15
   O2 + Glycolate => H2O2 + Glyoxalate  (cytosol)
   Genes: WP_075270488.1

Genes: WP_075268902.1, WP_075268913.1, WP_075270533.1, WP_075268820.1, WP_075270488.1, WP_075269439.1